A KEGG organism pathway
Organism: Mycobacteroides sp. PCS013
The steps and any description are KEGG's general ones. This genome's genes are matched to them by orthology.
Only part of this genome's gene assignments is listed here.

## Reactions
Pyruvate => (S)-2-Acetolactate. (S)-2-Acetolactate + CO2 <=> 2 Pyruvate (R00226, EC 2.2.1.6). Catalysed by acetolactate synthase I/III small subunit: ilvN (RHO23_12135).
2-Oxobutanoate => (S)-2-Aceto-2-hydroxybutanoate. Pyruvate + 2-Oxobutanoate <=> (S)-2-Aceto-2-hydroxybutanoate + CO2 (R08648, EC 2.2.1.6). Catalysed by acetolactate synthase I/III small subunit: ilvN.
N-Acetyl-L-glutamate => N-Acetyl-L-glutamate 5-phosphate. ATP + N-Acetyl-L-glutamate <=> ADP + N-Acetyl-L-glutamate 5-phosphate (R02649, EC 2.7.2.8). Catalysed by acetylglutamate kinase: argB (RHO23_06865).
N-Acetyl-L-glutamate 5-phosphate => N-Acetyl-L-glutamate 5-semialdehyde. N-Acetyl-L-glutamate 5-semialdehyde + Orthophosphate + NADP+ <=> N-Acetyl-L-glutamate 5-phosphate + NADPH + H+ (R03443, EC 1.2.1.38). Catalysed by N-acetyl-gamma-glutamyl-phosphate reductase: argC (RHO23_06855).
2-Oxoglutarate => Succinyl-CoA. 2-Oxoglutarate + CoA + NAD+ <=> Succinyl-CoA + CO2 + NADH + H+ (R08549, EC 1.2.1.105). Catalysed by dihydrolipoyl dehydrogenase: lpdA (RHO23_17430).
2-Oxoadipate => Glutaryl-CoA. 2-Oxoadipate + CoA + NAD+ <=> Glutaryl-CoA + CO2 + NADH + H+ (R01933, EC 1.2.1.-). Catalysed by dihydrolipoyl dehydrogenase: lpdA.
Pyruvate => Acetyl-CoA. Pyruvate + CoA + NAD+ <=> Acetyl-CoA + CO2 + NADH + H+ (R00209, EC 1.2.1.104). Catalysed by pyruvate dehydrogenase E1 component: aceE (RHO23_04875); dihydrolipoyl dehydrogenase: lpdA.
3-Methyl-2-oxobutanoic acid => 2-Methylpropanoyl-CoA. 3-Methyl-2-oxobutanoic acid + CoA + NAD+ <=> 2-Methylpropanoyl-CoA + CO2 + NADH + H+ (R01210, EC 1.2.1.25). Catalysed by 2-oxoisovalerate dehydrogenase E1 component subunit alpha: pdhA (RHO23_20795); dihydrolipoyl dehydrogenase: lpdA.
(S)-3-Methyl-2-oxopentanoic acid => (S)-2-Methylbutanoyl-CoA. (S)-3-Methyl-2-oxopentanoic acid + CoA + NAD+ <=> (S)-2-Methylbutanoyl-CoA + CO2 + NADH + H+ (R03171, EC 1.2.1.25). Catalysed by 2-oxoisovalerate dehydrogenase E1 component subunit alpha: pdhA; dihydrolipoyl dehydrogenase: lpdA.
4-Methyl-2-oxopentanoate => 3-Methylbutanoyl-CoA. 4-Methyl-2-oxopentanoate + CoA + NAD+ <=> 3-Methylbutanoyl-CoA + CO2 + NADH + H+ (R01651, EC 1.2.1.25). Catalysed by 2-oxoisovalerate dehydrogenase E1 component subunit alpha: pdhA; dihydrolipoyl dehydrogenase: lpdA.

The pathway described above: 2-Oxocarboxylic acid metabolism - Mycobacteroides sp. PCS013
KEGG pathway myy01210
Class: Pathway map

2-Oxocarboxylic acids, also called 2-oxo acids and alpha-keto acids, are the most elementary set of metabolites that includes pyruvate (2-oxopropanoate), 2-oxobutanoate, oxaloacetate (2-oxosuccinate) and 2-oxoglutarate. This diagram illustrates the architecture of chain extension and modification reaction modules for 2-oxocarboxylic acids. The chain extension module RM001 is a tricarboxylic pathway where acetyl-CoA derived carbon is used to extend the chain length by one. The chain modification modules RM002 (including RM032) and RM033, together with a reductive amination step (RC00006 or RC00036), generate basic and branched-chain amino acids, respectively. The modification module RM030 is used in the biosynthesis of glucosinolates, a class of plant secondary metabolites, for conversion to oxime followed by addition of thio-glucose moiety. Furthermore, the chain extension from 2-oxoadipate to 2-oxosuberate is followed by coenzyme B biosynthesis in methonogenic archaea.

## Modules complete in this genome
Citrate cycle, second carbon oxidation, 2-oxoglutarate => oxaloacetate (M00011)
